One subsystem of Lactobacillus pantheris DSM 15945 = JCM 12539 = NBRC 106106 (Tjmoutinho/Lactobacillus), a genome-scale metabolic model of Lacticaseibacillus pantheris DSM 15945 = JCM 12539 = NBRC 106106: 10 reactions and 7 genes.
The model file names no subsystems; reactions are grouped by the subsystem or pathway that their identifiers have in BiGG, VMH, KEGG or MetaCyc, so a group may be only a fragment of its pathway.

- ATP + PAN <=> ADP + H+ + 4-phosphopantothenate in the cytosol. ATP:pantothenate 4'-phosphotransferase (EC 2.7.1.33), encoded by 1423783_._3_._peg_._732 or 1423783_._3_._peg_._732.
- CTP + L-Cysteine + 4-phosphopantothenate => PPi + CMP + 2 H+ + (R)-4'-Phosphopantothenoyl-L-cysteine in the cytosol. (R)-4'-Phosphopantothenate:L-cysteine ligase (EC 6.3.2.5), encoded by 1423783_._3_._peg_._889 or 1423783_._3_._peg_._890.
- ATP + N-Pantothenoylcysteine <=> ADP + H+ + (R)-4'-Phosphopantothenoyl-L-cysteine in the cytosol. ATP:pantothenate 4'-phosphotransferase (EC 2.7.1.33), encoded by 1423783_._3_._peg_._732.
- H+ + (R)-4'-Phosphopantothenoyl-L-cysteine => CO2 + Phosphopantetheine in the cytosol. N-[(R)-4'-Phosphopantothenoyl]-L-cysteine carboxy-lyase (EC 4.1.1.36), encoded by (1423783_._3_._peg_._889 or 1423783_._3_._peg_._890) and (1423783_._3_._peg_._889 or 1423783_._3_._peg_._890).
- ATP + Phosphopantetheine <=> PPi + Dephospho-CoA in the cytosol. ATP:pantetheine-4'-phosphate adenylyltransferase (EC 2.7.7.3), encoded by 1423783_._3_._peg_._2519.
- ATP + Pantetheine <=> ADP + H+ + Phosphopantetheine in the cytosol. ATP:pantothenate 4'-phosphotransferase (EC 2.7.1.33, 2.7.1.34), encoded by 1423783_._3_._peg_._732.
- 2 H+ + Phosphopantetheine + apo-ACP => H2O + ACP in the cytosol. [Acyl-carrier-protein] 4'-pantetheine-phosphohydrolase (EC 3.1.4.14), no gene assigned.
- ATP + L-Cysteine + 4-phosphopantothenate => PPi + AMP + 2 H+ + (R)-4'-Phosphopantothenoyl-L-cysteine in the cytosol. (R)-4'-Phosphopantothenate:L-cysteine ligase (EC 6.3.2.5, 6.3.2.51), encoded by 1423783_._3_._peg_._889 or 1423783_._3_._peg_._890.
- NADP + Pantoate <=> NADPH + H+ + 2-Dehydropantoate in the cytosol. (R)-Pantoate:NADP+ 2-oxidoreductase (EC 1.1.1.169), encoded by (1423783_._3_._peg_._1675 or 1423783_._3_._peg_._1676) or (1423783_._3_._peg_._1675 or 1423783_._3_._peg_._1676).
- H2O + 3-Methyl-2-oxobutanoate + 5-10-Methylenetetrahydrofolate <=> Tetrahydrofolate + 2-Dehydropantoate in the cytosol. 5,10-Methylenetetrahydrofolate:3-methyl-2-oxobutanoate hydroxymethyltransferase (EC 2.1.2.11), encoded by 1423783_._3_._peg_._1568.

Genes: 1423783_._3_._peg_._889, 1423783_._3_._peg_._890, 1423783_._3_._peg_._2519, 1423783_._3_._peg_._732, 1423783_._3_._peg_._1675, 1423783_._3_._peg_._1676, 1423783_._3_._peg_._1568

Subsystem: Pantothenate and CoA biosynthesis